Shigella boydii Sb227_GCF_000012025.1.seed (wupeng1998/PEAR): Purine metabolism
Organism: Shigella boydii Sb227
84 reactions and 61 genes.
The model file names no subsystems; reactions are grouped by the subsystem or pathway that their identifiers have in BiGG, VMH, KEGG or MetaCyc, so a group may be only a fragment of its pathway.

1. XTP pyrophosphohydrolase (rxn01962_c0), EC 3.6.1.-, 3.6.1.19, 3.6.1.66
   H2O + XTP → PPi + 2 H+ + XMP  (cytosol)
   Genes: WP_001174735.1

2. Xanthosine-5'-phosphate:L-glutamine amido-ligase (AMP-forming) (rxn00917_c0), EC 6.3.5.2
   H2O + ATP + L-Glutamine + XMP → PPi + AMP + L-Glutamate + 3 H+ + GMP  (cytosol)
   Genes: WP_000138274.1 or WP_000138274.1

3. inosine-5'-phosphate:NADP+ oxidoreductase (aminating) (rxn00837_c0), EC 1.6.6.8, 1.7.1.7
   NADPH + 2 H+ + GMP → NADP + NH3 + IMP  (cytosol)
   Genes: WP_001217317.1

4. IMP:L-aspartate ligase (GDP-forming) (rxn00838_c0), EC 6.3.4.4
   GTP + L-Aspartate + IMP → Phosphate + GDP + 2 H+ + Adenylosuccinate  (cytosol)
   Genes: WP_000527955.1

5. N6-(1,2-dicarboxyethyl)AMP AMP-lyase (fumarate-forming) (rxn00800_c0), EC 4.3.2.2
   Adenylosuccinate ⇌ AMP + Fumarate  (cytosol)
   Genes: WP_000423729.1 or WP_000423729.1

6. 1-(5'-Phosphoribosyl)-5-amino-4-(N-succinocarboxamide)-imidazole AMP-lyase (rxn03136_c0), EC 4.3.2.2
   SAICAR ⇌ H+ + Fumarate + AICAR  (cytosol)
   Genes: WP_000423729.1

7. 1-(5'-Phosphoribosyl)-5-amino-4-imidazolecarboxamide:pyrophosphate phosphoribosyltransferase (rxn03039_c0), EC 2.4.2.7
   PPi + H+ + AICAR ⇌ PRPP + 5-Amino-4-imidazolecarboxyamide  (cytosol)
   Genes: WP_000127356.1

8. IMP:diphosphate phospho-D-ribosyltransferase (rxn00836_c0), EC 2.4.2.8
   PRPP + HYXN → PPi + H+ + IMP  (cytosol)
   Genes: WP_000683335.1

9. Inosine 5'-monophosphate phosphohydrolase (rxn00831_c0), EC 3.1.3.5, 3.1.3.99
   H2O + IMP → Phosphate + Inosine  (cytosol)
   Genes: WP_000771763.1 or WP_001299253.1 or WP_001121370.1 or WP_001295182.1 or WP_001295182.1

10. inosine:phosphate alpha-D-ribosyltransferase (rxn01358_c0), EC 2.4.2.1, 2.4.2.15
   Phosphate + Inosine ⇌ HYXN + Ribose 1-phosphate  (cytosol)
   Genes: WP_000224877.1

11. hypoxanthine:NAD+ oxidoreductase (rxn01297_c0), EC 1.17.1.4
   H2O + NAD + HYXN ⇌ NADH + H+ + XAN  (cytosol)
   Genes: WP_000388099.1 or WP_001016605.1 or WP_000459202.1

12. xanthine:NAD+ oxidoreductase (rxn01522_c0), EC 1.1.1.204, 1.17.1.4
   H2O + NAD + XAN → NADH + H+ + Urate  (cytosol)
   Genes: WP_000388099.1 and WP_001016605.1 and WP_000459202.1

13. Xanthosine ribohydrolase (rxn01545_c0), EC 3.2.2.1, 3.2.2.8
   H2O + Xanthosine ⇌ D-Ribose + XAN  (cytosol)
   Genes: WP_000550596.1

14. Adenosine ribohydrolase (rxn00927_c0), EC 3.2.2.1, 3.2.2.7, 3.2.2.8
   H2O + Adenosine ⇌ D-Ribose + Adenine  (cytosol)
   Genes: WP_000550596.1

15. Inosine ribohydrolase (rxn01299_c0), EC 3.2.2.1, 3.2.2.2, 3.2.2.8
   H2O + Inosine ⇌ D-Ribose + HYXN  (cytosol)
   Genes: WP_000550596.1

16. Guanosine ribohydrolase (rxn01226_c0), EC 3.2.2.1, 3.2.2.8
   H2O + Guanosine ⇌ D-Ribose + Guanine  (cytosol)
   Genes: WP_000550596.1

17. guanosine:phosphate alpha-D-ribosyltransferase (rxn01548_c0), EC 2.4.2.1, 2.4.2.15
   Phosphate + Guanosine ⇌ Guanine + Ribose 1-phosphate  (cytosol)
   Genes: WP_000224877.1

18. GMP:diphosphate 5-phospho-alpha-D-ribosyltransferase (rxn00915_c0), EC 2.4.2.22, 2.4.2.7, 2.4.2.8
   PRPP + Guanine → PPi + H+ + GMP  (cytosol)
   Genes: WP_000683335.1 or WP_001291990.1

19. Guanosine 5'-monophosphate phosphohydrolase (rxn00913_c0), EC 3.1.3.5
   H2O + GMP → Phosphate + Guanosine  (cytosol)
   Genes: WP_000771763.1 or WP_001295182.1 or WP_001299253.1 or WP_001121370.1 or WP_001295182.1

20. ATP:guanosine 5'-phosphotransferase (rxn00914_c0), EC 2.7.1.73
   ATP + Guanosine → ADP + H+ + GMP  (cytosol)
   Genes: WP_000671574.1

21. ATP:GMP phosphotransferase (rxn00239_c0), EC 2.7.4.8
   ATP + H+ + GMP ⇌ ADP + GDP  (cytosol)
   Genes: WP_004987327.1

22. Deoxyguanosine:orthophosphate ribosyltransferase (rxn01446_c0), EC 2.4.2.1, 2.4.2.4
   Phosphate + Deoxyguanosine ⇌ Guanine + deoxyribose-1-phosphate  (cytosol)
   Genes: WP_000224877.1

23. Deoxyadenosine:orthophosphate ribosyltransferase (rxn01859_c0), EC 2.4.2.1
   Phosphate + Deoxyadenosine ⇌ Adenine + deoxyribose-1-phosphate  (cytosol)
   Genes: WP_000224877.1

24. Adenine aminohydrolase (rxn00926_c0), EC 3.5.4.2
   H2O + H+ + Adenine → NH3 + HYXN  (cytosol)
   Genes: WP_001065688.1

25. Deoxyinosine:orthophosphate ribosyltransferase (rxn01985_c0), EC 2.4.2.1, 2.4.2.4
   Phosphate + Deoxyinosine ⇌ HYXN + deoxyribose-1-phosphate  (cytosol)
   Genes: WP_000224877.1

26. AMP:diphosphate phospho-D-ribosyltransferase (rxn00139_c0), EC 2.4.2.7, 2.4.2.8
   PRPP + Adenine → PPi + AMP + H+  (cytosol)
   Genes: WP_000127356.1

27. Adenosine:phosphate alpha-D-ribosyltransferase (rxn01138_c0), EC 2.4.2.1
   Phosphate + Adenosine ⇌ Adenine + Ribose 1-phosphate  (cytosol)
   Genes: WP_000224877.1

28. Xanthosine:orthophosphate ribosyltransferase (rxn01649_c0), EC 2.4.2.-, 2.4.2.1
   Phosphate + Xanthosine ⇌ XAN + Ribose 1-phosphate  (cytosol)
   Genes: WP_000224877.1

29. XMP:pyrophosphate phosphoribosyltransferase (rxn01544_c0), EC 2.4.2.22, 2.4.2.8
   PRPP + XAN → PPi + H+ + XMP  (cytosol)
   Genes: WP_001291990.1

30. Xanthosine 5'-phosphate phosphohydrolase (rxn01961_c0), EC 3.1.3.5
   H2O + XMP → Phosphate + Xanthosine  (cytosol)
   Genes: WP_000771763.1 or WP_001295182.1 or WP_001299253.1 or WP_001121370.1 or WP_001295182.1

31. IMP:NAD+ oxidoreductase (rxn00834_c0), EC 1.1.1.205
   H2O + NAD + IMP ⇌ NADH + H+ + XMP  (cytosol)
   Genes: WP_001299507.1

32. ATP:inosine 5'-phosphotransferase (rxn00835_c0), EC 2.7.1.73
   ATP + Inosine → ADP + H+ + IMP  (cytosol)
   Genes: WP_000671574.1

33. IMP 1,2-hydrolase (decyclizing) (rxn00832_c0), EC 2.1.2.3, 3.5.4.10
   H2O + IMP ⇌ FAICAR  (cytosol)
   Genes: WP_001187566.1

34. 10-Formyltetrahydrofolate:5'-phosphoribosyl-5-amino-4-imidazolecarboxamide formyltransferase (rxn03137_c0), EC 2.1.2.3
   10-Formyltetrahydrofolate + AICAR ⇌ Tetrahydrofolate + FAICAR  (cytosol)
   Genes: WP_001187566.1

35. 10-Formyltetrahydrofolate:5'-phosphoribosylglycinamide formyltransferase (rxn03004_c0), EC 2.1.2.2
   10-Formyltetrahydrofolate + GAR ⇌ H+ + Tetrahydrofolate + N-Formyl-GAR  (cytosol)
   Genes: WP_001028617.1

36. 5'-Phosphoribosylformylglycinamide:L-glutamine amido-ligase (ADP-forming) (rxn03084_c0), EC 6.3.5.3
   H2O + ATP + L-Glutamine + N-Formyl-GAR → ADP + Phosphate + L-Glutamate + H+ + 5'-Phosphoribosylformylglycinamidine  (cytosol)
   Genes: WP_000970128.1 and WP_000970128.1

37. 2-(Formamido)-N1-(5-phosphoribosyl)acetamidine cyclo-ligase (ADP-forming) (rxn02937_c0), EC 6.3.3.1
   ATP + 5'-Phosphoribosylformylglycinamidine → ADP + Phosphate + H+ + AIR  (cytosol)
   Genes: WP_001295474.1

38. 5-amino-1-(5-phospho-D-ribosyl)imidazole:carbon-dioxide ligase (ADP-forming) (rxn05114_c0), EC 6.3.4.18
   ATP + H2CO3 + AIR → ADP + Phosphate + H+ + 5-phosphoribosyl-5-carboxyaminoimidazole  (cytosol)
   Genes: WP_000815585.1

39. 5-carboxyamino-1-(5-phospho-D-ribosyl)imidazole carboxymutase (rxn05115_c0), EC 5.4.99.18
   5-phosphoribosyl-5-carboxyaminoimidazole ⇌ 5'-Phosphoribosyl-4-carboxy-5-aminoimidazole  (cytosol)
   Genes: WP_001295318.1

40. 1-(5-Phosphoribosyl)-5-amino-4-carboxyimidazole:L-aspartate ligase (ADP-forming) (rxn03147_c0), EC 6.3.2.6
   ATP + L-Aspartate + 5'-Phosphoribosyl-4-carboxy-5-aminoimidazole → ADP + Phosphate + H+ + SAICAR  (cytosol)
   Genes: WP_004985419.1

41. 5-phosphoribosylamine:diphosphate phospho-alpha-D-ribosyltransferase (glutamate-amidating) (rxn00790_c0), EC 2.4.2.14
   H2O + L-Glutamine + PRPP → PPi + L-Glutamate + H+ + 5-Phosphoribosylamine  (cytosol)
   Genes: WP_000334219.1

42. 5-Phospho-D-ribosylamine:glycine ligase (ADP-forming) (rxn02895_c0), EC 6.3.4.13
   ATP + Glycine + 5-Phosphoribosylamine → ADP + Phosphate + H+ + GAR  (cytosol)
   Genes: WP_000866824.1

43. ATP:AMP phosphotransferase (rxn00097_c0), EC 2.7.4.3
   ATP + AMP + H+ ⇌ 2 ADP  (cytosol)
   Genes: WP_001220233.1

44. 2'-Deoxyguanosine 5'-triphosphate:oxydized-thioredoxin 2'-oxidoreductase (rxn05234_c0), EC 1.17.4.2
   GTP + trdrd → H2O + dGTP + trdox  (cytosol)
   Genes: WP_000187780.1

45. dGTP:pyruvate 2-O-phosphotransferase (rxn01354_c0), EC 2.7.1.40
   Pyruvate + dGTP ⇌ Phosphoenolpyruvate + H+ + dGDP  (cytosol)
   Genes: WP_001295403.1 or WP_000091148.1

46. dATP:pyruvate 2-O-phosphotransferase (rxn00840_c0), EC 2.7.1.40
   Pyruvate + dATP ⇌ Phosphoenolpyruvate + H+ + dADP  (cytosol)
   Genes: WP_001295403.1 or WP_000091148.1

47. ATP:dAMP phosphotransferase (rxn01127_c0), EC 2.7.4.11, 2.7.4.3
   ATP + H+ + dAMP ⇌ ADP + dADP  (cytosol)
   Genes: WP_001220233.1

48. ATP:dADP phosphotransferase (rxn00839_c0), EC 2.7.4.6
   ATP + dADP ⇌ ADP + dATP  (cytosol)
   Genes: WP_000963837.1

49. ATP:(d)GMP phosphotransferase (rxn01509_c0), EC 2.7.4.12, 2.7.4.8
   ATP + H+ + dGMP ⇌ ADP + dGDP  (cytosol)
   Genes: WP_004987327.1

50. ATP:dGDP phosphotransferase (rxn01353_c0), EC 2.7.4.6
   ATP + dGDP ⇌ ADP + dGTP  (cytosol)
   Genes: WP_000963837.1

51. dGTP triphosphohydrolase (rxn01352_c0), EC 3.1.5.1
   H2O + dGTP ⇌ Deoxyguanosine + Triphosphate  (cytosol)
   Genes: WP_000057109.1

52. 2'-Deoxyguanosine 5'-triphosphate diphosphohydrolase (rxn01351_c0), EC 3.6.1.-, 3.6.1.19
   H2O + dGTP → PPi + 2 H+ + dGMP  (cytosol)
   Genes: WP_001071648.1

53. 2'-Deoxyguanosine 5'-monophosphate phosphohydrolase (rxn01445_c0), EC 3.1.3.5
   H2O + dGMP → Phosphate + Deoxyguanosine  (cytosol)
   Genes: WP_000771763.1 or WP_001295182.1 or WP_001299253.1 or WP_001121370.1 or WP_001295182.1

54. ATP:GDP phosphotransferase (rxn00237_c0), EC 2.7.4.6
   ATP + GDP ⇌ ADP + GTP  (cytosol)
   Genes: WP_000963837.1

55. Adenosine 5'-monophosphate phosphohydrolase (rxn00132_c0), EC 3.1.3.5
   H2O + AMP → Phosphate + Adenosine  (cytosol)
   Genes: WP_000771763.1 or WP_000153135.1 or WP_001295182.1 or WP_001295168.1

56. Adenosine aminohydrolase (rxn01137_c0), EC 3.5.4.4
   H2O + H+ + Adenosine → NH3 + Inosine  (cytosol)
   Genes: WP_000567500.1

57. P1,P4-bis(5'-adenosyl)-tetraphosphate nucleotidebisphosphohydrolase (rxn00095_c0), EC 3.6.1.41
   H2O + AppppA → 2 ADP  (cytosol)
   Genes: WP_000257192.1

58. GDP phosphohydrolase (rxn00236_c0), EC 3.6.1.42, 3.6.1.5, 3.6.1.6
   H2O + GDP → Phosphate + 2 H+ + GMP  (cytosol)
   Genes: WP_000483851.1

59. ADPribose ribophosphohydrolase (rxn00775_c0), EC 3.6.1.-, 3.6.1.13, 3.6.1.21
   H2O + ADPribose → AMP + 2 H+ + ribose-5-phosphate  (cytosol)
   Genes: WP_000917128.1

60. 2'-Deoxyadenosine 5'-diphosphate:oxidized-thioredoxin 2'-oxidoreductase (rxn05231_c0), EC 1.17.4.1
   ADP + trdrd → H2O + dADP + trdox  (cytosol)
   Genes: WP_001075165.1 or (WP_000777980.1 and WP_000080964.1 and WP_004986135.1) or WP_000332037.1

61. ATP:sulfate adenylyltransferase (rxn00379_c0), EC 2.7.7.4
   ATP + Sulfate → PPi + APS  (cytosol)
   Genes: WP_000057623.1 or WP_001090342.1

62. ATP:adenylylsulfate 3'-phosphotransferase (rxn00361_c0), EC 2.7.1.25
   ATP + APS → ADP + 3-phosphoadenylylsulfate + H+  (cytosol)
   Genes: WP_001173673.1

63. GTP:pyruvate 2-O-phosphotransferase (rxn00304_c0), EC 2.7.1.40
   Pyruvate + GTP → GDP + Phosphoenolpyruvate + H+  (cytosol)
   Genes: WP_001295403.1 or WP_000091148.1

64. ATP:GTP 3'-diphosphotransferase (rxn00303_c0), EC 2.7.6.5
   ATP + GTP → AMP + 2 H+ + Guanosine 5'-triphosphate,3'-diphosphate  (cytosol)
   Genes: WP_000226815.1 or WP_000280488.1

65. Guanosine 3'-diphosphate 5'-triphosphate 5'-phosphohydrolase (rxn02449_c0), EC 3.6.1.11, 3.6.1.40
   H2O + Guanosine 5'-triphosphate,3'-diphosphate → Phosphate + H+ + Guanosine 3',5'-bis(diphosphate)  (cytosol)
   Genes: WP_001299253.1

66. guanosine-3',5'-bis(diphosphate) 3'-diphosphohydrolase (rxn00242_c0), EC 3.1.7.2
   H2O + Guanosine 3',5'-bis(diphosphate) → PPi + GDP  (cytosol)
   Genes: WP_000280488.1

67. ATP diphosphate-lyase (cyclizing; 3',5'-cyclic-AMP-forming) (rxn00065_c0), EC 4.6.1.1
   ATP → PPi + H+ + cAMP  (cytosol)
   Genes: WP_000281680.1

68. Adenosine 3',5'-phosphate 5'-nucleotidohydrolase (rxn00140_c0), EC 3.1.4.17, 3.1.4.53
   H2O + cAMP ⇌ AMP + H+  (cytosol)
   Genes: WP_000444747.1

69. 2',3'-Cyclic AMP 3'-nucleotidohydrolase (rxn02521_c0), EC 3.1.4.16
   H2O + 2',3'-Cyclic AMP → H+ + 3'-AMP  (cytosol)
   Genes: WP_000589453.1

70. (S)-ureidoglycolate urea-lyase (glyoxylate-forming) (rxn00562_c0), EC 4.3.2.3
   Ureidoglycolate ⇌ Glyoxalate + Urea  (cytosol)
   Genes: WP_000776388.1

71. 2',3'-Cyclic GMP 3'-nucleotidohydrolase (rxn03483_c0), EC 3.1.4.16
   H2O + 2',3'-Cyclic GMP → H+ + Gp  (cytosol)
   Genes: WP_000589453.1

72. GTP phosphohydrolase (vesicle-releasing) (rxn00241_c0), EC 3.6.1.15, 3.6.1.5, 3.6.5.1
   H2O + GTP → Phosphate + GDP + H+  (cytosol)
   Genes: WP_000041962.1

73. 2'-Deoxyadenosine 5'-monophosphate phosphohydrolase (rxn01507_c0), EC 3.1.3.5
   H2O + dAMP → Phosphate + Deoxyadenosine  (cytosol)
   Genes: WP_000771763.1 or WP_001295182.1 or WP_001299253.1 or WP_001121370.1 or WP_001295182.1

74. Deoxyadenosine aminohydrolase (rxn01858_c0), EC 3.5.4.4
   H2O + H+ + Deoxyadenosine → NH3 + Deoxyinosine  (cytosol)
   Genes: WP_000567500.1

75. GTP diphosphohydrolase (diphosphate-forming) (rxn00301_c0), EC 3.6.1.19, 3.6.1.8
   H2O + GTP → PPi + 2 H+ + GMP  (cytosol)
   Genes: WP_001071648.1

76. 2'-Deoxyguanosine 5'-diphosphate:oxidized-thioredoxin 2'-oxidoreductase (rxn05233_c0), EC 1.17.4.1
   GDP + trdrd → H2O + dGDP + trdox  (cytosol)
   Genes: WP_001075165.1 or WP_001280776.1 or (WP_000777980.1 and WP_000080964.1 and WP_004986135.1) or WP_000332037.1

77. ATP diphosphohydrolase (diphosphate-forming) (rxn00063_c0), EC 3.6.1.8
   H2O + ATP → PPi + AMP + 2 H+  (cytosol)
   Genes: WP_001295344.1 or WP_001071648.1

78. ATP:dIDP phosphotransferase (rxn02517_c0), EC 2.7.4.6
   ATP + dIDP ⇌ ADP + dITP  (cytosol)
   Genes: WP_000963837.1

79. 2'-Deoxyinosine-5'-triphosphate pyrophosphohydrolase (rxn02518_c0), EC 3.6.1.-, 3.6.1.19
   H2O + dITP → PPi + 2 H+ + dIMP  (cytosol)
   Genes: WP_001174735.1

80. 2'-Deoxyadenosine 5'-triphosphate:oxydized-thioredoxin 2'-oxidoreductase (rxn05232_c0), EC 1.17.4.2
   ATP + trdrd → H2O + dATP + trdox  (cytosol)
   Genes: WP_000187780.1

81. rxn04457 (rxn04457_c0)
   5-Hydroxy-2-oxo-4-ureido-2,5-dihydro-1H-imidazole-5-carboxylate → CO2 + (R)-Allantoin  (cytosol)

82. Inosine 5'-triphosphate pyrophosphohydrolase (rxn00514_c0), EC 3.6.1.-, 3.6.1.19, 3.6.1.8
   H2O + ITP → PPi + 2 H+ + IMP  (cytosol)
   Genes: WP_001174735.1

83. ATP:IDP phosphotransferase (rxn00515_c0), EC 2.7.4.6
   ATP + IDP ⇌ ADP + ITP  (cytosol)
   Genes: WP_000963837.1

84. ITP phosphohydrolase (rxn00513_c0), EC 3.6.1.-, 3.6.1.15, 3.6.1.5
   H2O + ITP → Phosphate + H+ + IDP  (cytosol)
   Genes: WP_001297279.1

Genes: WP_000683335.1, WP_000224877.1, WP_000423729.1, WP_000127356.1, WP_000388099.1, WP_001016605.1, WP_000459202.1, WP_001174735.1, WP_000444747.1, WP_001173673.1, WP_000280488.1, WP_001217317.1, WP_001220233.1, WP_001065688.1, WP_000771763.1, WP_001295182.1, WP_001299253.1, WP_001121370.1, WP_001295403.1, WP_000091148.1, WP_000138274.1, WP_000187780.1, WP_000550596.1, WP_000334219.1, WP_000963837.1, WP_000153135.1, WP_001295168.1, WP_000527955.1, WP_000057109.1, WP_000257192.1, WP_004987327.1, WP_001291990.1, WP_004985419.1, WP_000483851.1, WP_001187566.1, WP_001295318.1, WP_000917128.1, WP_000866824.1, WP_001075165.1, WP_000777980.1, WP_000080964.1, WP_004986135.1, WP_000332037.1, WP_000057623.1, WP_001090342.1, WP_000671574.1, WP_000226815.1, WP_000281680.1, WP_001295474.1, WP_000589453.1, WP_000776388.1, WP_001299507.1, WP_000041962.1, WP_001071648.1, WP_000970128.1, WP_001297279.1, WP_001280776.1, WP_001295344.1, WP_000815585.1, WP_001028617.1, WP_000567500.1